# Biosynthesis of nucleotide sugars - Aggregatibacter segnis
KEGG pathway aseg01250
Organism: Aggregatibacter segnis (Prokaryotes > Bacteria > other Gammaproteobacteria > Aggregatibacter)
Projected from a reference pathway through KEGG orthologs, so not all of it need apply to this organism.
Class: Pathway map

UDP-MurNAc biosynthesis, Fru-6P => UDP-MurNAc (module M00995, complete in this genome)
(1) D-Fructose 6-phosphate => D-Glucosamine 6-phosphate. L-Glutamine + D-Fructose 6-phosphate <=> L-Glutamate + D-Glucosamine 6-phosphate (R00768, EC 2.6.1.16). Catalysed by glutamine---fructose-6-phosphate transaminase (isomerizing): glmS (NCTC10977_00320).
(2) D-Glucosamine 6-phosphate => alpha-D-Glucosamine 1-phosphate. alpha-D-Glucosamine 1-phosphate <=> D-Glucosamine 6-phosphate (R02060, EC 5.4.2.10). Catalysed by phosphoglucosamine mutase: glmM (NCTC10977_01256).
(3) alpha-D-Glucosamine 1-phosphate => N-Acetyl-alpha-D-glucosamine 1-phosphate. Acetyl-CoA + alpha-D-Glucosamine 1-phosphate <=> CoA + N-Acetyl-alpha-D-glucosamine 1-phosphate (R05332, EC 2.3.1.157). Catalysed by bifunctional UDP-N-acetylglucosamine pyrophosphorylase / glucosamine-1-phosphate N-acetyltransferase: glmU (NCTC10977_00351).
(4) N-Acetyl-alpha-D-glucosamine 1-phosphate => UDP-N-acetyl-alpha-D-glucosamine. UTP + N-Acetyl-alpha-D-glucosamine 1-phosphate <=> Diphosphate + UDP-N-acetyl-alpha-D-glucosamine (R00416, EC 2.7.7.23). Catalysed by bifunctional UDP-N-acetylglucosamine pyrophosphorylase / glucosamine-1-phosphate N-acetyltransferase: glmU.
(5) UDP-N-acetyl-alpha-D-glucosamine => UDP-N-acetyl-3-(1-carboxyvinyl)-D-glucosamine. Phosphoenolpyruvate + UDP-N-acetyl-alpha-D-glucosamine <=> UDP-N-acetyl-3-(1-carboxyvinyl)-D-glucosamine + Orthophosphate (R00660, EC 2.5.1.7). Catalysed by UDP-N-acetylglucosamine 1-carboxyvinyltransferase: murA (NCTC10977_00934).
(6) UDP-N-acetyl-3-(1-carboxyvinyl)-D-glucosamine => UDP-N-acetylmuramate. UDP-N-acetylmuramate + NAD+ <=> UDP-N-acetyl-3-(1-carboxyvinyl)-D-glucosamine + NADH + H+ (R03191, EC 1.3.1.98). Catalysed by UDP-N-acetylmuramate dehydrogenase: murB (NCTC10977_00386). Alternatively: UDP-N-acetylmuramate + NADP+ <=> UDP-N-acetyl-3-(1-carboxyvinyl)-D-glucosamine + NADPH + H+ (R03192, EC 1.3.1.98). Catalysed by UDP-N-acetylmuramate dehydrogenase: murB.

ADP-LDmanHep biosynthesis, sedoheptulose-7P => ADP-LDmanHep (module M00064, complete in this genome)
(1) Sedoheptulose 7-phosphate <=> D-glycero-beta-D-manno-Heptose 7-phosphate (R05645, EC 5.3.1.28). Catalysed by D-sedoheptulose 7-phosphate isomerase: gmhA (NCTC10977_00961).
(2) D-glycero-beta-D-manno-Heptose 7-phosphate => D-glycero-beta-D-manno-Heptose 1,7-bisphosphate. ATP + D-glycero-beta-D-manno-Heptose 7-phosphate <=> ADP + D-glycero-beta-D-manno-Heptose 1,7-bisphosphate (R05646, EC 2.7.1.167). Catalysed by D-beta-D-heptose 7-phosphate kinase / D-beta-D-heptose 1-phosphate adenosyltransferase: hldE (NCTC10977_01595).
(3) D-glycero-beta-D-manno-Heptose 1,7-bisphosphate => D-glycero-beta-D-manno-Heptose 1-phosphate. D-glycero-beta-D-manno-Heptose 1,7-bisphosphate + H2O <=> D-glycero-beta-D-manno-Heptose 1-phosphate + Orthophosphate (R05647, EC 3.1.3.82). Catalysed by D-glycero-D-manno-heptose 1,7-bisphosphate phosphatase: gmhB (NCTC10977_00588).
(4) D-glycero-beta-D-manno-Heptose 1-phosphate => ADP-D-glycero-beta-D-manno-heptose. ATP + D-glycero-beta-D-manno-Heptose 1-phosphate <=> Diphosphate + ADP-D-glycero-beta-D-manno-heptose (R05644, EC 2.7.7.70). Catalysed by D-beta-D-heptose 7-phosphate kinase / D-beta-D-heptose 1-phosphate adenosyltransferase: hldE.
(5) ADP-D-glycero-beta-D-manno-heptose <=> ADP-L-glycero-beta-D-manno-heptose (R05176, EC 5.1.3.20). Catalysed by ADP-L-glycero-D-manno-heptose 6-epimerase: hldD (NCTC10977_00375).

CMP-KDO biosynthesis, ribulose-5P => CMP-KDO (module M00063, complete in this genome)
(1) D-Ribulose 5-phosphate => D-Arabinose 5-phosphate. D-Arabinose 5-phosphate <=> D-Ribulose 5-phosphate (R01530, EC 5.3.1.13). Catalysed by arabinose-5-phosphate isomerase: kpsF (NCTC10977_01454).
(2) D-Arabinose 5-phosphate => 3-Deoxy-D-manno-octulosonate 8-phosphate. 3-Deoxy-D-manno-octulosonate 8-phosphate + Orthophosphate <=> Phosphoenolpyruvate + D-Arabinose 5-phosphate + H2O (R03254, EC 2.5.1.55). Catalysed by 2-dehydro-3-deoxyphosphooctonate aldolase (KDO 8-P synthase): kdsA (NCTC10977_01249).
(3) 3-Deoxy-D-manno-octulosonate 8-phosphate => 3-Deoxy-D-manno-octulosonate. 3-Deoxy-D-manno-octulosonate 8-phosphate + H2O <=> 3-Deoxy-D-manno-octulosonate + Orthophosphate (R03350, EC 3.1.3.45). Catalysed by 3-deoxy-D-manno-octulosonate 8-phosphate phosphatase (KDO 8-P phosphatase): NCTC10977_01455.
(4) 3-Deoxy-D-manno-octulosonate => CMP-3-deoxy-D-manno-octulosonate. CTP + 3-Deoxy-D-manno-octulosonate <=> Diphosphate + CMP-3-deoxy-D-manno-octulosonate (R03351, EC 2.7.7.38). Catalysed by 3-deoxy-manno-octulosonate cytidylyltransferase (CMP-KDO synthetase): kdsB (NCTC10977_01302).

UDP-Gal biosynthesis, Gal => UDP-Gal (module M00554, complete in this genome)
(1) alpha-D-Galactose => alpha-D-Galactose 1-phosphate. ATP + alpha-D-Galactose <=> ADP + alpha-D-Galactose 1-phosphate (R01092, EC 2.7.1.6). Catalysed by galactokinase: galK (NCTC10977_01037).
(2) alpha-D-Galactose 1-phosphate => UDP-alpha-D-galactose. UDP-glucose + alpha-D-Galactose 1-phosphate <=> D-Glucose 1-phosphate + UDP-alpha-D-galactose (R00955, EC 2.7.7.12). Catalysed by UDPglucose--hexose-1-phosphate uridylyltransferase: galT (NCTC10977_01036).

GDP-DDmanHep biosynthesis, sedoheptulose-7P => GDP-DDmanHep (module M01028, partly present)
(1) Sedoheptulose 7-phosphate <=> D-glycero-alpha-D-manno-Heptose 7-phosphate (R09769, EC 5.3.1.28). Catalysed by D-sedoheptulose 7-phosphate isomerase: gmhA.
(2) D-glycero-alpha-D-manno-Heptose 7-phosphate => D-glycero-alpha-D-manno-Heptose 1,7-bisphosphate. Reaction R09770. No gene is listed for this step.
(3) D-glycero-alpha-D-manno-Heptose 1,7-bisphosphate => D-glycero-alpha-D-manno-Heptose 1-phosphate. D-glycero-alpha-D-manno-Heptose 1,7-bisphosphate + H2O <=> D-glycero-alpha-D-manno-Heptose 1-phosphate + Orthophosphate (R09771, EC 3.1.3.83). Catalysed by D-glycero-D-manno-heptose 1,7-bisphosphate phosphatase: gmhB.
(4) D-glycero-alpha-D-manno-Heptose 1-phosphate => GDP-D-glycero-alpha-D-manno-heptose. Reaction R09772. No gene is listed for this step.

GDP-Man biosynthesis, Fru-6P => GDP-Man (module M01000, partly present)
(1) D-Fructose 6-phosphate <=> D-Mannose 6-phosphate. D-Mannose 6-phosphate <=> D-Fructose 6-phosphate (R00772, EC 5.3.1.8). Catalysed by mannose-6-phosphate isomerase: manA (NCTC10977_01167).
(2) D-Mannose 6-phosphate <=> D-Mannose 1-phosphate (R01818, EC 5.4.2.8). Catalysed by phosphomannomutase: algC (NCTC10977_00302), NCTC10977_00553.
(3) D-Mannose 1-phosphate => GDP-mannose. Reaction R00885. No gene is listed for this step.

Further reactions
  dTDP-glucose => dTDP-4-oxo-6-deoxy-D-glucose. dTDP-glucose <=> dTDP-4-oxo-6-deoxy-D-glucose + H2O (R06513, EC 4.2.1.46). Catalysed by dTDP-glucose 4,6-dehydratase: rffG (NCTC10977_01278).
  1,6-Anhydro-N-acetyl-beta-muramate => N-Acetylmuramic acid 6-phosphate. ATP + 1,6-Anhydro-N-acetyl-beta-muramate + H2O <=> ADP + N-Acetylmuramic acid 6-phosphate (R12755, EC 2.7.1.170). Catalysed by anhydro-N-acetylmuramic acid kinase: anmK (NCTC10977_00352).
  D-Glucose 1-phosphate => UDP-glucose. UTP + D-Glucose 1-phosphate <=> Diphosphate + UDP-glucose (R00289, EC 2.7.7.9). Catalysed by UTP--glucose-1-phosphate uridylyltransferase: galU (NCTC10977_00301).
  N-Acetyl-D-glucosamine => N-Acetyl-D-glucosamine 6-phosphate. ATP + N-Acetyl-D-glucosamine <=> ADP + N-Acetyl-D-glucosamine 6-phosphate (R01201, EC 2.7.1.59). Catalysed by N-acetylglucosamine kinase: nagK (NCTC10977_01206).
  UDP-glucose <=> UDP-alpha-D-galactose (R00291, EC 5.1.3.2). Catalysed by UDP-glucose 4-epimerase: galE (NCTC10977_01702).
  D-Glucose 1-phosphate => ADP-glucose. ATP + D-Glucose 1-phosphate <=> Diphosphate + ADP-glucose (R00948, EC 2.7.7.27). Catalysed by glucose-1-phosphate adenylyltransferase: glgC (NCTC10977_01408).
  alpha-D-Glucose 6-phosphate <=> D-Fructose 6-phosphate (R13199, EC 5.3.1.9). Catalysed by glucose-6-phosphate isomerase: pgi (NCTC10977_01542).
  D-Fructose => D-Fructose 6-phosphate. ATP + D-Fructose <=> ADP + D-Fructose 6-phosphate (R00760, EC 2.7.1.4). Catalysed by fructokinase: ydjH (NCTC10977_01557).

Modules complete in this genome
  CMP-KDO biosynthesis, ribulose-5P => CMP-KDO (M00063)
  ADP-LDmanHep biosynthesis, sedoheptulose-7P => ADP-LDmanHep (M00064)
  UDP-Gal biosynthesis, Gal => UDP-Gal (M00554)
  UDP-GlcNAc biosynthesis, prokaryotes, Fru-6P => UDP-GlcNAc (M00909)
  UDP-MurNAc biosynthesis, Fru-6P => UDP-MurNAc (M00995)
